One subsystem of Path2Models BMID000000141926, a genome-scale metabolic model of Mycobacterium sp. (strain KMS): 41 reactions and 141 genes.
The model assigns no subsystems; reactions are grouped by the KEGG pathway of their KEGG reaction, so a group may be only a fragment of its pathway. Arrows are two-way because the pipeline did not curate directions.

- D-fructofuranose 1,6-bisphosphate(4-) <-> D-glyceraldehyde 3-phosphate + glycerone phosphate in the intracellular. D-fructose-1,6-bisphosphate D-glyceraldehyde-3-phosphate-lyase (glycerone-phosphate-forming) (EC 4.1.2.13), encoded by Mkms_0514 or Mkms_2748 or MetaCyc_GH4X_518_MONOMER or MetaCyc_GH4X_2765_MONOMER.
- H(+) + NADH(2-) + 3-phosphonato-D-glyceroyl phosphate(4-) <-> D-glyceraldehyde 3-phosphate + NAD(+) + phosphate in the intracellular. D-glyceraldehyde-3-phosphate:NAD+ oxidoreductase (phosphorylating) (EC 1.2.1.12, 1.2.1.13, 1.2.1.59), encoded by Mkms_2450 or MetaCyc_GH4X_2467_MONOMER.
- glycerone phosphate <-> D-glyceraldehyde 3-phosphate in the intracellular. D-glyceraldehyde-3-phosphate aldose-ketose-isomerase (EC 5.3.1.1), encoded by Mkms_2452 or MetaCyc_GH4X_2469_MONOMER.
- H(+) + 3-phosphonato-D-glyceroyl phosphate(4-) + NADPH <-> NADP(+) + D-glyceraldehyde 3-phosphate + phosphate in the intracellular. D-glyceraldehyde-3-phosphate:NADP+ oxidoreductase (phosphorylating) (EC 1.2.1.13, 1.2.1.59), encoded by Mkms_2450.
- 2 H(+) + 3-phospho-D-glycerate + 2 reduced ferredoxin <-> 2 oxidized ferredoxin + H2O + D-glyceraldehyde 3-phosphate in the intracellular. D-glyceraldehyde-3-phosphate:ferredoxin oxidoreductase (EC 1.2.7.5, 1.2.7.6), no gene assigned.
- H(+) + CO(2) + reduced ferredoxin + acetyl-CoA(4-) <-> CoA + oxidized ferredoxin + pyruvate in the intracellular. pyruvate:ferredoxin 2-oxidoreductase (CoA-acetylating) (EC 1.2.7.-, 1.2.7.1), encoded by Mkms_0644 or Mkms_1108 or Mkms_1109 or Mkms_1110 or Mkms_1266 or Mkms_3424 or Mkms_3697 or Mkms_3698 or Mkms_3699 or Mkms_4954.
- H(+) + H(+) + pyruvate + Thiamine diphosphate <-> CO(2) + 2-Hydroxyethyl-ThPP in the intracellular. pyruvate:thiamin diphosphate acetaldehydetransferase (decarboxylating) (EC 1.2.4.1, 2.2.1.6, 4.1.1.1), encoded by Mkms_1108 or Mkms_1109 or Mkms_3424 or Mkms_3698 or Mkms_3699 or Mkms_1952 or Mkms_1953 or Mkms_2982 or Mkms_0644 or Mkms_1110 or Mkms_1266 or Mkms_3697 or MetaCyc_GH4X_3451_MONOMER or MetaCyc_GH4X_1116_MONOMER or MetaCyc_GH4X_3731_MONOMER.
- H(+) + [Dihydrolipoyllysine-residue acetyltransferase] S-acetyldihydrolipoyllysine + Thiamine diphosphate <-> 2-Hydroxyethyl-ThPP + Enzyme N6-(lipoyl)lysine in the intracellular. R03270 (EC 1.2.4.1), encoded by Mkms_1108 or Mkms_1109 or Mkms_3424 or Mkms_3698 or Mkms_3699 or Mkms_0644 or Mkms_1110 or Mkms_1266 or Mkms_3697.
- H(+) + NADH(2-) + Enzyme N6-(lipoyl)lysine <-> dihydrolipoylprotein + NAD(+) in the intracellular. enzyme N6-(dihydrolipoyl)lysine:NAD+ oxidoreductase (EC 1.8.1.4), encoded by Mkms_0644 or Mkms_1266 or Mkms_3375 or Mkms_3639 or Mkms_3640 or Mkms_2022 or Mkms_1108 or Mkms_1109 or Mkms_1110 or Mkms_3424 or Mkms_3697 or Mkms_3698 or Mkms_3699.
- dihydrolipoylprotein + acetyl-CoA(4-) <-> CoA + [Dihydrolipoyllysine-residue acetyltransferase] S-acetyldihydrolipoyllysine in the intracellular. acetyl-CoA:enzyme N6-(dihydrolipoyl)lysine S-acetyltransferase (EC 2.3.1.12), encoded by Mkms_1110 or Mkms_3697 or Mkms_0644 or Mkms_1108 or Mkms_1109 or Mkms_1266 or Mkms_3424 or Mkms_3698 or Mkms_3699.
- H2O + acetaldehyde + NAD(+) <-> 2 H(+) + NADH(2-) + acetate in the intracellular. Acetaldehyde:NAD+ oxidoreductase (EC 1.17.1.4, 1.2.1.18, 1.2.1.19, 1.2.1.21, 1.2.1.22, 1.2.1.24, 1.2.1.28, 1.2.1.3, 1.2.1.31, 1.2.1.32, 1.2.1.36, 1.2.1.39, 1.2.1.41, 1.2.1.46, 1.2.1.47, 1.2.1.48, 1.2.1.5, 1.2.1.69, 1.2.1.8, 1.5.1.12), encoded by Mkms_0099 or Mkms_0640 or Mkms_1287 or Mkms_4482 or Mkms_4666 or MetaCyc_GH4X_5693_MONOMER or MetaCyc_GH4X_102_MONOMER or MetaCyc_GH4X_209_MONOMER or MetaCyc_GH4X_230_MONOMER or MetaCyc_GH4X_630_MONOMER or MetaCyc_GH4X_1697_MONOMER or MetaCyc_GH4X_1839_MONOMER or MetaCyc_GH4X_1842_MONOMER or MetaCyc_GH4X_2067_MONOMER or MetaCyc_GH4X_2604_MONOMER or MetaCyc_GH4X_3783_MONOMER or MetaCyc_GH4X_3825_MONOMER or MetaCyc_GH4X_4525_MONOMER or MetaCyc_GH4X_4713_MONOMER or MetaCyc_GH4X_4917_MONOMER.
- diphosphate(3-) + AMP + acetyl-CoA(4-) <-> CoA + acetate + ATP in the intracellular. Acetate:CoA ligase (AMP-forming) (EC 6.2.1.1), encoded by Mkms_4525 or Mkms_4895 or MetaCyc_GH4X_4834_MONOMER or MetaCyc_GH4X_4944_MONOMER.
- H2O + NADP(+) + acetaldehyde <-> 2 H(+) + acetate + NADPH in the intracellular. Acetaldehyde:NADP+ oxidoreductase (EC 1.2.1.3, 1.2.1.4, 1.2.1.5), encoded by Mkms_0099 or Mkms_0640 or Mkms_1287 or Mkms_4482 or Mkms_4666.
- CoA + acetate + ATP <-> acetyl-CoA(4-) + ADP + phosphate in the intracellular. Acetate:CoA ligase (ADP-forming) (EC 6.2.1.13), encoded by Mkms_4525 or Mkms_4895.
- H(+) + NADH(2-) + acetaldehyde <-> ethanol + NAD(+) in the intracellular. ethanol:NAD+ oxidoreductase (EC 1.1.1.1, 1.1.1.6, 1.1.1.71, 1.1.1.78), encoded by Mkms_0120 or Mkms_0513 or Mkms_1113 or Mkms_1759 or Mkms_3287 or Mkms_3468 or Mkms_4673 or Mkms_4739 or MetaCyc_GH4X_5910_MONOMER or MetaCyc_GH4X_104_MONOMER or MetaCyc_GH4X_123_MONOMER or MetaCyc_GH4X_149_MONOMER or MetaCyc_GH4X_321_MONOMER or MetaCyc_GH4X_517_MONOMER or MetaCyc_GH4X_772_MONOMER or MetaCyc_GH4X_1097_MONOMER or MetaCyc_GH4X_1121_MONOMER or MetaCyc_GH4X_1417_MONOMER or MetaCyc_GH4X_1513_MONOMER or MetaCyc_GH4X_1586_MONOMER or MetaCyc_GH4X_1630_MONOMER or MetaCyc_GH4X_1680_MONOMER or MetaCyc_GH4X_1702_MONOMER or MetaCyc_GH4X_1769_MONOMER or MetaCyc_GH4X_1894_MONOMER or MetaCyc_GH4X_2080_MONOMER or MetaCyc_GH4X_2350_MONOMER or MetaCyc_GH4X_2415_MONOMER or MetaCyc_GH4X_2489_MONOMER or MetaCyc_GH4X_2616_MONOMER or MetaCyc_GH4X_2735_MONOMER or MetaCyc_GH4X_2845_MONOMER or MetaCyc_GH4X_2847_MONOMER or MetaCyc_GH4X_3269_MONOMER or MetaCyc_GH4X_3312_MONOMER or MetaCyc_GH4X_3469_MONOMER or MetaCyc_GH4X_3495_MONOMER or MetaCyc_GH4X_3844_MONOMER or MetaCyc_GH4X_4016_MONOMER or MetaCyc_GH4X_4720_MONOMER or MetaCyc_GH4X_4787_MONOMER or MetaCyc_GH4X_4823_MONOMER or MetaCyc_GH4X_4907_MONOMER or MetaCyc_GH4X_5132_MONOMER or MetaCyc_GH4X_5253_MONOMER or MetaCyc_GH4X_5477_MONOMER.
- H(+) + NADPH + acetaldehyde <-> ethanol + NADP(+) in the intracellular. Ethanol:NADP+ oxidoreductase (EC 1.1.1.1, 1.1.1.184, 1.1.1.191, 1.1.1.2, 1.1.1.21, 1.1.1.215, 1.1.1.263, 1.1.1.265, 1.1.1.283, 1.1.1.71, 1.1.1.72, 1.1.1.79, 1.1.1.91), encoded by Mkms_0120 or Mkms_0513 or Mkms_1113 or Mkms_1759 or Mkms_3287 or Mkms_3468 or Mkms_4673 or Mkms_4739.
- 2 H(+) + 2 ferrocytochrome c + acetaldehyde <-> 2 ferricytochrome c + ethanol in the intracellular. ethanol:cytochrome c oxidoreductase (EC 1.1.2.8), encoded by Mkms_0120 or Mkms_0513 or Mkms_1113 or Mkms_1759 or Mkms_3287 or Mkms_3468 or Mkms_4673 or Mkms_4739.
- 2 H(+) + 2 a reduced cytochrome cL + acetaldehyde <-> ethanol + 2 Cytochrome cL in the intracellular. ethanol:cytochrome c oxidoreductase (EC 1.1.2.7), encoded by Mkms_0120 or Mkms_0513 or Mkms_1113 or Mkms_1759 or Mkms_3287 or Mkms_3468 or Mkms_4673 or Mkms_4739.
- H(+) + NADH(2-) + pyruvate <-> (S)-lactate + NAD(+) in the intracellular. (S)-Lactate:NAD+ oxidoreductase (EC 1.1.1.27), encoded by Mkms_0391 or MetaCyc_GH4X_394_MONOMER.
- H(+) + oxaloacetate + GTP <-> CO(2) + GDP(2-) + phosphoenolpyruvate in the intracellular. GTP:oxaloacetate carboxy-lyase (adding GTP;phosphoenolpyruvate-forming) (EC 4.1.1.32), encoded by Mkms_0185 or Mkms_2454 or MetaCyc_GH4X_188_MONOMER.
- H(+) + CO(2) + phosphoenolpyruvate + IDP <-> ITP(3-) + oxaloacetate in the intracellular. ITP:oxaloacetate carboxy-lyase (adding ITP; phosphoenolpyruvate-forming) (EC 4.1.1.32, 4.1.1.49), encoded by Mkms_0185 or Mkms_2454.
- CO(2) + ADP + phosphoenolpyruvate <-> ATP + oxaloacetate in the intracellular. ATP:oxaloacetate carboxy-lyase (transphosphorylating;phosphoenolpyruvate-forming) (EC 4.1.1.49), encoded by Mkms_0185 or Mkms_2454.
- pyruvate + ATP <-> H(+) + ADP + phosphoenolpyruvate in the intracellular. ATP:pyruvate 2-O-phosphotransferase (EC 2.7.1.40), encoded by Mkms_0392 or Mkms_3101 or Mkms_3625 or Mkms_3469 or MetaCyc_GH4X_395_MONOMER or MetaCyc_GH4X_3124_MONOMER.
- H2O + phosphoenolpyruvate <-> 2-phospho-D-glycerate in the intracellular. 2-phospho-D-glycerate hydro-lyase (phosphoenolpyruvate-forming) (EC 4.2.1.11), encoded by Mkms_4326 or MetaCyc_GH4X_4366_MONOMER.
- 3-phospho-D-glycerate <-> 2-phospho-D-glycerate in the intracellular. 2-Phospho-D-glycerate 2,3-phosphomutase (EC 5.4.2.1, 5.4.2.4), encoded by Mkms_0672 or Mkms_1406 or Mkms_3404 or Mkms_3601 or Mkms_5058 or Mkms_5121 or MetaCyc_GH4X_708_MONOMER or MetaCyc_GH4X_3242_MONOMER or MetaCyc_GH4X_3630_MONOMER or MetaCyc_GH4X_4887_MONOMER or MetaCyc_GH4X_5111_MONOMER or MetaCyc_GH4X_5177_MONOMER or MetaCyc_GH4X_676_MONOMER.
- H(+) + D-fructofuranose 1,6-bisphosphate(4-) + ADP <-> ATP + beta-D-fructofuranose 6-phosphate(2-) in the intracellular. ATP:D-fructose-6-phosphate 1-phosphotransferase (EC 2.7.1.11), encoded by Mkms_1938 or Mkms_3475 or Mkms_4196 or MetaCyc_GH4X_1949_MONOMER or MetaCyc_GH4X_3502_MONOMER.
- H2O + D-fructofuranose 1,6-bisphosphate(4-) <-> beta-D-fructofuranose 6-phosphate(2-) + phosphate in the intracellular. D-Fructose-1,6-bisphosphate 1-phosphohydrolase (EC 3.1.3.11), encoded by Mkms_4196 or Mkms_1938 or Mkms_3475 or MetaCyc_GH4X_4235_MONOMER.
- beta-D-fructofuranose 6-phosphate(2-) <-> alpha-D-glucose 6-phosphate(2-) in the intracellular. alpha-D-Glucose 6-phosphate ketol-isomerase (EC 5.3.1.9), encoded by Mkms_4420 or MetaCyc_GH4X_4462_MONOMER.
- alpha-D-glucose 6-phosphate(2-) <-> alpha-D-glucose 1-phosphate(2-) in the intracellular. alpha-D-Glucose 1-phosphate 1,6-phosphomutase (EC 5.4.2.10, 5.4.2.2, 5.4.2.5, 5.4.2.6, 5.4.2.8), encoded by Mkms_1775 or MetaCyc_GH4X_1266_MONOMER or MetaCyc_GH4X_1785_MONOMER.
- alpha-D-glucose 6-phosphate(2-) <-> beta-D-glucose 6-phosphate(2-) in the intracellular. alpha-D-Glucose 6-phosphate ketol-isomerase (EC 5.1.3.15, 5.3.1.9), encoded by Mkms_4420.
- beta-D-fructofuranose 6-phosphate(2-) <-> beta-D-glucose 6-phosphate(2-) in the intracellular. D-glucose-6-phosphate aldose-ketose-isomerase (EC 5.3.1.9), encoded by Mkms_4420 or MetaCyc_GH4X_4462_MONOMER.
- H(+) + beta-D-glucose 6-phosphate(2-) + ADP <-> beta-D-glucose + ATP in the intracellular. ATP:beta-D-glucose 6-phosphotransferase (EC 2.7.1.1, 2.7.1.2), encoded by Mkms_0983 or Mkms_2232 or MetaCyc_GH4X_991_MONOMER.
- beta-D-glucose + an oligophosphate <-> an oligophosphate + beta-D-glucose 6-phosphate(2-) in the intracellular. Polyphosphate:D-glucose 6-phosphotransferase (EC 2.7.1.63), encoded by Mkms_2232 or Mkms_0983.
- an oligophosphate + alpha-D-glucose <-> an oligophosphate + alpha-D-glucose 6-phosphate(2-) in the intracellular. Polyphosphate:D-glucose 6-phosphotransferase (EC 2.7.1.63), encoded by Mkms_2232 or Mkms_0983.
- H(+) + alpha-D-glucose 6-phosphate(2-) + ADP <-> ATP + alpha-D-glucose in the intracellular. ATP:alpha-D-glucose 6-phosphotransferase (EC 2.7.1.1, 2.7.1.2), encoded by Mkms_0983 or Mkms_2232.
- H2O + alpha-D-glucose 6-phosphate(2-) <-> phosphate + alpha-D-glucose in the intracellular. alpha-D-Glucose 6-phosphate phosphohydrolase (EC 3.1.3.9), encoded by Mkms_0983 or Mkms_2232.
- H(+) + AMP + alpha-D-glucose 6-phosphate(2-) <-> ADP + alpha-D-glucose in the intracellular. ADP:D-glucose 6-phosphotransferase (EC 2.7.1.147), encoded by Mkms_0983 or Mkms_2232.
- beta-D-glucose <-> alpha-D-glucose in the intracellular. D-glucose 1-epimerase (EC 5.1.3.3), encoded by MetaCyc_GH4X_484_MONOMER.
- H(+) + AMP + beta-D-glucose 6-phosphate(2-) <-> beta-D-glucose + ADP in the intracellular. ADP:D-glucose 6-phosphotransferase (EC 2.7.1.147), encoded by Mkms_0983 or Mkms_2232.
- H(+) + AMP + D-fructofuranose 1,6-bisphosphate(4-) <-> ADP + beta-D-fructofuranose 6-phosphate(2-) in the intracellular. ADP:D-fructose-6-phosphate 1-phosphotransferase (EC 2.7.1.146), encoded by Mkms_1938 or Mkms_3475 or Mkms_4196.
- 3-phosphonato-D-glyceroyl phosphate(4-) + ADP <-> 3-phospho-D-glycerate + ATP in the intracellular. ATP:3-phospho-D-glycerate 1-phosphotransferase (EC 2.7.2.3), encoded by Mkms_2451 or MetaCyc_GH4X_2468_MONOMER.

Genes: Mkms_0514, Mkms_2748, MetaCyc_GH4X_518_MONOMER, MetaCyc_GH4X_2765_MONOMER, Mkms_0099, Mkms_0640, Mkms_1287, Mkms_4482, Mkms_4666, MetaCyc_GH4X_5693_MONOMER, MetaCyc_GH4X_102_MONOMER, MetaCyc_GH4X_209_MONOMER, MetaCyc_GH4X_230_MONOMER, MetaCyc_GH4X_630_MONOMER, MetaCyc_GH4X_1697_MONOMER, MetaCyc_GH4X_1839_MONOMER, MetaCyc_GH4X_1842_MONOMER, MetaCyc_GH4X_2067_MONOMER, MetaCyc_GH4X_2604_MONOMER, MetaCyc_GH4X_3783_MONOMER, MetaCyc_GH4X_3825_MONOMER, MetaCyc_GH4X_4525_MONOMER, MetaCyc_GH4X_4713_MONOMER, MetaCyc_GH4X_4917_MONOMER, Mkms_0120, Mkms_0513, Mkms_1113, Mkms_1759, Mkms_3287, Mkms_3468, Mkms_4673, Mkms_4739, MetaCyc_GH4X_5910_MONOMER, MetaCyc_GH4X_104_MONOMER, MetaCyc_GH4X_123_MONOMER, MetaCyc_GH4X_149_MONOMER, MetaCyc_GH4X_321_MONOMER, MetaCyc_GH4X_517_MONOMER, MetaCyc_GH4X_772_MONOMER, MetaCyc_GH4X_1097_MONOMER, MetaCyc_GH4X_1121_MONOMER, MetaCyc_GH4X_1417_MONOMER, MetaCyc_GH4X_1513_MONOMER, MetaCyc_GH4X_1586_MONOMER, MetaCyc_GH4X_1630_MONOMER, MetaCyc_GH4X_1680_MONOMER, MetaCyc_GH4X_1702_MONOMER, MetaCyc_GH4X_1769_MONOMER, MetaCyc_GH4X_1894_MONOMER, MetaCyc_GH4X_2080_MONOMER, MetaCyc_GH4X_2350_MONOMER, MetaCyc_GH4X_2415_MONOMER, MetaCyc_GH4X_2489_MONOMER, MetaCyc_GH4X_2616_MONOMER, MetaCyc_GH4X_2735_MONOMER, MetaCyc_GH4X_2845_MONOMER, MetaCyc_GH4X_2847_MONOMER, MetaCyc_GH4X_3269_MONOMER, MetaCyc_GH4X_3312_MONOMER, MetaCyc_GH4X_3469_MONOMER, MetaCyc_GH4X_3495_MONOMER, MetaCyc_GH4X_3844_MONOMER, MetaCyc_GH4X_4016_MONOMER, MetaCyc_GH4X_4720_MONOMER, MetaCyc_GH4X_4787_MONOMER, MetaCyc_GH4X_4823_MONOMER, MetaCyc_GH4X_4907_MONOMER, MetaCyc_GH4X_5132_MONOMER, MetaCyc_GH4X_5253_MONOMER, MetaCyc_GH4X_5477_MONOMER, Mkms_1108, Mkms_1109, Mkms_3424, Mkms_3698, Mkms_3699, Mkms_1952, Mkms_1953, Mkms_2982, Mkms_0644, Mkms_1110, Mkms_1266, Mkms_3697, MetaCyc_GH4X_3451_MONOMER, MetaCyc_GH4X_1116_MONOMER, MetaCyc_GH4X_3731_MONOMER, Mkms_0391, MetaCyc_GH4X_394_MONOMER, Mkms_0392, Mkms_3101, Mkms_3625, Mkms_3469, MetaCyc_GH4X_395_MONOMER, MetaCyc_GH4X_3124_MONOMER, Mkms_4326, MetaCyc_GH4X_4366_MONOMER, Mkms_0672, Mkms_1406, Mkms_3404, Mkms_3601, Mkms_5058, Mkms_5121, MetaCyc_GH4X_708_MONOMER, MetaCyc_GH4X_3242_MONOMER, MetaCyc_GH4X_3630_MONOMER, MetaCyc_GH4X_4887_MONOMER, MetaCyc_GH4X_5111_MONOMER, MetaCyc_GH4X_5177_MONOMER, MetaCyc_GH4X_676_MONOMER, Mkms_2450, MetaCyc_GH4X_2467_MONOMER, Mkms_2452, MetaCyc_GH4X_2469_MONOMER, Mkms_1938, Mkms_3475, Mkms_4196, MetaCyc_GH4X_1949_MONOMER, MetaCyc_GH4X_3502_MONOMER, MetaCyc_GH4X_4235_MONOMER, Mkms_4420, MetaCyc_GH4X_4462_MONOMER, Mkms_1775, MetaCyc_GH4X_1266_MONOMER, MetaCyc_GH4X_1785_MONOMER, Mkms_0983, Mkms_2232, MetaCyc_GH4X_991_MONOMER, Mkms_3375, Mkms_3639, Mkms_3640, Mkms_2022, Mkms_2451, MetaCyc_GH4X_2468_MONOMER, Mkms_0185, Mkms_2454, MetaCyc_GH4X_188_MONOMER, Mkms_4525, Mkms_4895, MetaCyc_GH4X_4834_MONOMER, MetaCyc_GH4X_4944_MONOMER, Mkms_4954, MetaCyc_GH4X_484_MONOMER

Subsystem: Glycolysis / Gluconeogenesis